2-Oxocarboxylic acid metabolism - Streptococcus chenjunshii
KEGG pathway schj01210
Organism: Streptococcus chenjunshii (Prokaryotes > Bacteria > Bacilli > Streptococcus)
Derived from the reference map by orthology, which does not show that the pathway is active here.
Only part of this genome's gene assignments is listed here.
Class: Pathway map

2-Oxocarboxylic acids, also called 2-oxo acids and alpha-keto acids, are the most elementary set of metabolites that includes pyruvate (2-oxopropanoate), 2-oxobutanoate, oxaloacetate (2-oxosuccinate) and 2-oxoglutarate. This diagram illustrates the architecture of chain extension and modification reaction modules for 2-oxocarboxylic acids. The chain extension module RM001 is a tricarboxylic pathway where acetyl-CoA derived carbon is used to extend the chain length by one. The chain modification modules RM002 (including RM032) and RM033, together with a reductive amination step (RC00006 or RC00036), generate basic and branched-chain amino acids, respectively. The modification module RM030 is used in the biosynthesis of glucosinolates, a class of plant secondary metabolites, for conversion to oxime followed by addition of thio-glucose moiety. Furthermore, the chain extension from 2-oxoadipate to 2-oxosuberate is followed by coenzyme B biosynthesis in methonogenic archaea.

## Valine/isoleucine biosynthesis, pyruvate => valine / 2-oxobutanoate => isoleucine (module M00019, complete in this genome)
1. Pyruvate => (S)-2-Acetolactate. (S)-2-Acetolactate + CO2 <=> 2 Pyruvate (R00226, EC 2.2.1.6). Catalysed by acetolactate synthase I/II/III large subunit: DDV21_009965.
2. (S)-2-Acetolactate => 3-Hydroxy-3-methyl-2-oxobutanoic acid. Reaction R05071.
3. 3-Hydroxy-3-methyl-2-oxobutanoic acid => (R)-2,3-Dihydroxy-3-methylbutanoate. Reaction R04440.
4. (R)-2,3-Dihydroxy-3-methylbutanoate => 3-Methyl-2-oxobutanoic acid. (R)-2,3-Dihydroxy-3-methylbutanoate <=> 3-Methyl-2-oxobutanoic acid + H2O (R04441, EC 4.2.1.9). Catalysed by dihydroxy-acid dehydratase: ilvD (DDV21_001980).
5. 3-Methyl-2-oxobutanoic acid <=> L-Valine. L-Valine + 2-Oxoglutarate <=> 3-Methyl-2-oxobutanoic acid + L-Glutamate (R01214, EC 2.6.1.42). Catalysed by branched-chain amino acid aminotransferase: DDV21_005665.
6. New starting compound: 2-Oxobutanoate => (S)-2-Aceto-2-hydroxybutanoate. Pyruvate + 2-Oxobutanoate <=> (S)-2-Aceto-2-hydroxybutanoate + CO2 (R08648, EC 2.2.1.6). Catalysed by acetolactate synthase I/II/III large subunit: DDV21_009965.
7. (S)-2-Aceto-2-hydroxybutanoate => (R)-3-Hydroxy-3-methyl-2-oxopentanoate. Reaction R05069.
8. (R)-3-Hydroxy-3-methyl-2-oxopentanoate => (R)-2,3-Dihydroxy-3-methylpentanoate. Reaction R05068.
9. (R)-2,3-Dihydroxy-3-methylpentanoate => (S)-3-Methyl-2-oxopentanoic acid. (R)-2,3-Dihydroxy-3-methylpentanoate <=> (S)-3-Methyl-2-oxopentanoic acid + H2O (R05070, EC 4.2.1.9). Catalysed by dihydroxy-acid dehydratase: ilvD.
10. (S)-3-Methyl-2-oxopentanoic acid <=> L-Isoleucine. L-Isoleucine + 2-Oxoglutarate <=> (S)-3-Methyl-2-oxopentanoic acid + L-Glutamate (R02199, EC 2.6.1.42). Catalysed by branched-chain amino acid aminotransferase: DDV21_005665.

## Ornithine biosynthesis, glutamate => ornithine (module M00028, complete in this genome)
1. L-Glutamate => N-Acetyl-L-glutamate. Acetyl-CoA + L-Glutamate <=> CoA + N-Acetyl-L-glutamate (R00259, EC 2.3.1.1). Catalysed by glutamate N-acetyltransferase / amino-acid N-acetyltransferase: argJ (DDV21_003990).
2. N-Acetyl-L-glutamate => N-Acetyl-L-glutamate 5-phosphate. ATP + N-Acetyl-L-glutamate <=> ADP + N-Acetyl-L-glutamate 5-phosphate (R02649, EC 2.7.2.8). Catalysed by acetylglutamate kinase: argB (DDV21_003995).
3. N-Acetyl-L-glutamate 5-phosphate => N-Acetyl-L-glutamate 5-semialdehyde. Reaction R03443.
4. N-Acetyl-L-glutamate 5-semialdehyde => N-Acetylornithine. N-Acetylornithine + 2-Oxoglutarate <=> N-Acetyl-L-glutamate 5-semialdehyde + L-Glutamate (R02283, EC 2.6.1.11). Catalysed by acetylornithine/N-succinyldiaminopimelate aminotransferase: DDV21_004000.
5. N-Acetylornithine => L-Ornithine. N-Acetylornithine + L-Glutamate <=> L-Ornithine + N-Acetyl-L-glutamate (R02282, EC 2.3.1.35). Catalysed by glutamate N-acetyltransferase / amino-acid N-acetyltransferase: argJ.

## Leucine biosynthesis, 2-oxoisovalerate => 2-oxoisocaproate (module M00432, complete in this genome)
1. 3-Methyl-2-oxobutanoic acid + Acetyl-CoA => alpha-Isopropylmalate. Reaction R01213.
2. alpha-Isopropylmalate => (2R,3S)-3-Isopropylmalate. alpha-Isopropylmalate <=> 2-Isopropylmaleate + H2O (R03968, EC 4.2.1.33). Catalysed by 3-isopropylmalate/(R)-2-methylmalate dehydratase large subunit: leuC (DDV21_004195); 3-isopropylmalate/(R)-2-methylmalate dehydratase small subunit: leuD (DDV21_004200). Then: (2R,3S)-3-Isopropylmalate <=> 2-Isopropylmaleate + H2O (R04001, EC 4.2.1.33). Catalysed by 3-isopropylmalate/(R)-2-methylmalate dehydratase large subunit: leuC; 3-isopropylmalate/(R)-2-methylmalate dehydratase small subunit: leuD.
3. (2R,3S)-3-Isopropylmalate => 4-Methyl-2-oxopentanoate. (2R,3S)-3-Isopropylmalate + NAD+ <=> (2S)-2-Isopropyl-3-oxosuccinate + NADH + H+ (R04426, EC 1.1.1.85). Catalysed by 3-isopropylmalate dehydrogenase: leuB (DDV21_004190). Then: 4-Methyl-2-oxopentanoate + CO2 <=> (2S)-2-Isopropyl-3-oxosuccinate (R01652). Non-enzymatic.

## Isoleucine biosynthesis, pyruvate => 2-oxobutanoate (module M00535, partly present)
1. Pyruvate => (R)-2-Methylmalate. Reaction R07399.
2. (R)-2-Methylmalate => 2-Methylmaleate. (R)-2-Methylmalate <=> 2-Methylmaleate + H2O (R03896, EC 4.2.1.35). Catalysed by 3-isopropylmalate/(R)-2-methylmalate dehydratase large subunit: leuC; 3-isopropylmalate/(R)-2-methylmalate dehydratase small subunit: leuD.
3. 2-Methylmaleate => D-erythro-3-Methylmalate. 2-Methylmaleate + H2O <=> D-erythro-3-Methylmalate (R03898, EC 4.2.1.35). Catalysed by 3-isopropylmalate/(R)-2-methylmalate dehydratase large subunit: leuC; 3-isopropylmalate/(R)-2-methylmalate dehydratase small subunit: leuD.
4. D-erythro-3-Methylmalate => 2-Oxobutanoate. 2-Oxobutanoate + CO2 + NADH + H+ <=> D-erythro-3-Methylmalate + NAD+ (R00994, EC 1.1.1.85). Catalysed by 3-isopropylmalate dehydrogenase: leuB.

## Further reactions
- 4-Phospho-L-aspartate => L-Aspartate 4-semialdehyde. L-Aspartate 4-semialdehyde + Orthophosphate + NADP+ <=> 4-Phospho-L-aspartate + NADPH + H+ (R02291, EC 1.2.1.11). Catalysed by aspartate-semialdehyde dehydrogenase: DDV21_006090.
- 2-Oxoglutarate <=> L-Glutamate. L-Alanine + 2-Oxoglutarate <=> Pyruvate + L-Glutamate (R00258, EC 2.6.1.2). Catalysed by alanine-synthesizing transaminase: DDV21_002715.
- 2-Oxoglutarate => Succinyl-CoA. 2-Oxoglutarate + CoA + NAD+ <=> Succinyl-CoA + CO2 + NADH + H+ (R08549, EC 1.2.1.105). Catalysed by dihydrolipoyl dehydrogenase: lpdA (DDV21_004765).
- 2-Oxoadipate => Glutaryl-CoA. 2-Oxoadipate + CoA + NAD+ <=> Glutaryl-CoA + CO2 + NADH + H+ (R01933, EC 1.2.1.-). Catalysed by dihydrolipoyl dehydrogenase: lpdA.
- Pyruvate => Acetyl-CoA. Pyruvate + CoA + NAD+ <=> Acetyl-CoA + CO2 + NADH + H+ (R00209, EC 1.2.1.104). Catalysed by pyruvate dehydrogenase E1 component subunit alpha: DDV21_004750; dihydrolipoyl dehydrogenase: lpdA.
- (S)-2-Acetolactate => (R)-Acetoin. (S)-2-Acetolactate <=> (R)-Acetoin + CO2 (R02948, EC 4.1.1.5). Catalysed by acetolactate decarboxylase: budA (DDV21_004640).
- 3-Methyl-2-oxobutanoic acid => 2-Methylpropanoyl-CoA. 3-Methyl-2-oxobutanoic acid + CoA + NAD+ <=> 2-Methylpropanoyl-CoA + CO2 + NADH + H+ (R01210, EC 1.2.1.25). Catalysed by dihydrolipoyl dehydrogenase: lpdA.
- 2-Oxobutanoate <=> (S)-2-Aminobutanoate. (S)-2-Aminobutanoate + 2-Oxoglutarate <=> 2-Oxobutanoate + L-Glutamate (R10991, EC 2.6.1.42). Catalysed by branched-chain amino acid aminotransferase: DDV21_005665.
- (S)-3-Methyl-2-oxopentanoic acid => (S)-2-Methylbutanoyl-CoA. (S)-3-Methyl-2-oxopentanoic acid + CoA + NAD+ <=> (S)-2-Methylbutanoyl-CoA + CO2 + NADH + H+ (R03171, EC 1.2.1.25). Catalysed by dihydrolipoyl dehydrogenase: lpdA.
- alpha-Isopropylmalate => (2R,3S)-3-Isopropylmalate. (2R,3S)-3-Isopropylmalate <=> alpha-Isopropylmalate (R10170, EC 4.2.1.33). Catalysed by 3-isopropylmalate/(R)-2-methylmalate dehydratase large subunit: leuC; 3-isopropylmalate/(R)-2-methylmalate dehydratase small subunit: leuD.
- (2R,3S)-3-Isopropylmalate => 4-Methyl-2-oxopentanoate. (2R,3S)-3-Isopropylmalate + NAD+ <=> 4-Methyl-2-oxopentanoate + CO2 + NADH + H+ (R10052, EC 1.1.1.85). Catalysed by 3-isopropylmalate dehydrogenase: leuB.
- 4-Methyl-2-oxopentanoate <=> L-Leucine. L-Leucine + 2-Oxoglutarate <=> 4-Methyl-2-oxopentanoate + L-Glutamate (R01090, EC 2.6.1.42). Catalysed by branched-chain amino acid aminotransferase: DDV21_005665.
- 4-Methyl-2-oxopentanoate => 3-Methylbutanoyl-CoA. 4-Methyl-2-oxopentanoate + CoA + NAD+ <=> 3-Methylbutanoyl-CoA + CO2 + NADH + H+ (R01651, EC 1.2.1.25). Catalysed by dihydrolipoyl dehydrogenase: lpdA.
- 2-(2'-Methylthio)ethylmalic acid <=> 3-(2'-Methylthio)ethylmalic acid (R08620, EC 4.2.1.170). Catalysed by 3-isopropylmalate/(R)-2-methylmalate dehydratase large subunit: leuC.
- Links 2-Oxo-5-methylthiopentanoic acid and Homomethionine. 2-Oxo-5-methylthiopentanoic acid + L-Amino acid <=> Homomethionine + 2-Oxo acid (R08622, EC 2.6.1.-). Catalysed by branched-chain amino acid aminotransferase: DDV21_005665.
- 2-(3'-Methylthio)propylmalic acid <=> 3-(3'-Methylthio)propylmalic acid (R08624, EC 4.2.1.170). Catalysed by 3-isopropylmalate/(R)-2-methylmalate dehydratase large subunit: leuC.
- Links 2-Oxo-6-methylthiohexanoic acid and Dihomomethionine. 2-Oxo-6-methylthiohexanoic acid + L-Amino acid <=> Dihomomethionine + 2-Oxo acid (R08626, EC 2.6.1.-). Catalysed by branched-chain amino acid aminotransferase: DDV21_005665.
- 2-(4'-Methylthio)butylmalic acid <=> 3-(4'-Methylthio)butylmalic acid (R08628, EC 4.2.1.170). Catalysed by 3-isopropylmalate/(R)-2-methylmalate dehydratase large subunit: leuC.
- 2-(5'-Methylthio)pentylmalic acid <=> 3-(5'-Methylthio)pentylmalic acid (R08634, EC 4.2.1.170). Catalysed by 3-isopropylmalate/(R)-2-methylmalate dehydratase large subunit: leuC.
- 2-(6'-Methylthio)hexylmalic acid <=> 3-(6'-Methylthio)hexylmalic acid (R08641, EC 4.2.1.170). Catalysed by 3-isopropylmalate/(R)-2-methylmalate dehydratase large subunit: leuC.
- 2-(7'-Methylthio)heptylmalic acid <=> 3-(7'-Methylthio)heptylmalic acid (R08645, EC 4.2.1.170). Catalysed by 3-isopropylmalate/(R)-2-methylmalate dehydratase large subunit: leuC.

## Modules complete in this genome
- Valine/isoleucine biosynthesis, pyruvate => valine / 2-oxobutanoate => isoleucine (M00019)
- Ornithine biosynthesis, glutamate => ornithine (M00028)
- Leucine biosynthesis, 2-oxoisovalerate => 2-oxoisocaproate (M00432)

## Related pathways
- Citrate cycle (TCA cycle); Arginine biosynthesis; Alanine, aspartate and glutamate metabolism; Glycine, serine and threonine metabolism; Cysteine and methionine metabolism; Valine, leucine and isoleucine biosynthesis; Lysine biosynthesis; Lysine degradation; Pyruvate metabolism; Propanoate metabolism; Methane metabolism
